fatty acid biosynthesis in an organism or community that the file does not name
Subsystem of new_model_v2 (LewisLabUCSD/celegans_reconciliation), a genome-scale metabolic model of an organism or community that the file does not name. It holds 68 reactions and 10 genes.

1. Stearoyl-CoA 9-desaturase (1_14_19_1_RXN_m), EC 1.14.19.1
   2 H+ + O2 + Stearoyl-CoA (n-C18:0CoA) + 2 ferrocytochrome b5 -> 2 H2O + Octadecenoyl-CoA (n-C18:1CoA) + 2 ferricytochrome b5  (mitochondrion)
   Genes: (W02A2.1) or (W06D12.3)
   Evidence: PMID 10872837, 11035803, 12502713
   Note: proteins: W02A2.1, W06D12.3

2. 3-oxo-stearoyl-[acyl-carrier protein] synthase (RXN_9543_c), EC 2.3.1.-
   H+ + Palmitoyl-CoA (n-C16:0CoA) + Malonyl-CoA -> CO2 + Coenzyme A + 3-oxo-stearoyl-CoA  (cytosol)

3. 3-oxo-stearoyl-CoA-reductase (RXN_9544_c), EC 1.1.1.-
   H+ + Nicotinamide adenine dinucleotide phosphate - reduced + 3-oxo-stearoyl-CoA -> Nicotinamide adenine dinucleotide phosphate + (S)-3-Hydroxyoctadecanoyl-CoA  (cytosol)

4. 3-hydroxystearoyl-dehydratase (ECOAH8_c), EC 4.2.1.59
   (S)-3-Hydroxyoctadecanoyl-CoA -> H2O + trans-Octadec-2-enoyl-CoA  (cytosol)

5. trans-2,3-stearoyl-CoA-reductase (NADPH, B-specific) (RXN_9546_c), EC 1.3.1.-
   H+ + Nicotinamide adenine dinucleotide phosphate - reduced + trans-Octadec-2-enoyl-CoA -> Nicotinamide adenine dinucleotide phosphate + Stearoyl-CoA (n-C18:0CoA)  (cytosol)

6. Stearoyl-CoA hydrolase (FACOAE180_c), EC 3.1.2.2
   H2O + Stearoyl-CoA (n-C18:0CoA) <-> H+ + Coenzyme A + octadecanoate (n-C18:0)  (cytosol)
   Genes: (W03D8.8) or (K05B2.4) or (T05E7.1)
   Note: proteins: W03D8.8, K05B2.4, T05E7.1

7. Stearoyl-CoA 9-desaturase (1_14_19_1_RXN_c), EC 1.14.19.1
   2 H+ + O2 + Stearoyl-CoA (n-C18:0CoA) + 2 ferrocytochrome b5 -> 2 H2O + Octadecenoyl-CoA (n-C18:1CoA) + 2 ferricytochrome b5  (cytosol)
   Genes: (F10D2.9) or (VZK822L.1) or (T13F2.1) or (W08D2.4) or (W02A2.1) or (W06D12.3)
   Evidence: PMID 10872837, 11035803, 12502713
   Note: proteins: F10D2.9, VZK822L.1, T13F2.1, W08D2.4, W02A2.1, W06D12.3

8. RXN_9666_c, EC 3.1.2.2
   H2O + Octadecenoyl-CoA (n-C18:1CoA) <-> H+ + Coenzyme A + oleate  (cytosol)
   Genes: (W03D8.8) or (K05B2.4)
   Note: proteins: W03D8.8, K05B2.4

9. acetoacetyl-[acyl-carrier protein] reductase (RXN_9514_c), EC 1.1.1.100
   H+ + Nicotinamide adenine dinucleotide phosphate - reduced + acetoacetyl-[acp] -> Nicotinamide adenine dinucleotide phosphate + (R)-3-hydroxybutanoyl-[acp]  (cytosol)
   Genes: F32H2.5
   Note: proteins: F32H2.5

10. Crotonoyl-[acyl-carrier protein] hydratase (4_2_1_58_RXN_c), EC 4.2.1.58
   (R)-3-hydroxybutanoyl-[acp] -> H2O + crotonyl-[acp]  (cytosol)
   Genes: F32H2.5
   Note: proteins: F32H2.5

11. Crotonyl-[acyl-carrier protein] reductase (NADP) (RXN_9515_c), EC 1.3.1.39
   Nicotinamide adenine dinucleotide phosphate + crotonyl-[acp] -> H+ + Nicotinamide adenine dinucleotide phosphate - reduced + butyryl-[acp]  (cytosol)
   Genes: F32H2.5
   Note: proteins: F32H2.5

12. 3-oxo-hexanoyl-[acyl-carrier protein] synthase (RXN_9648_c), EC 2.3.1.41
   Malonyl-CoA + butyryl-[acp] -> CO2 + Coenzyme A + 3-oxo-hexanoyl-[acp]  (cytosol)
   Genes: F32H2.5
   Note: proteins: F32H2.5

13. 3-hydroxyhexanoyl-[acyl-carrier protein] reductase (3OAR60_c), EC 1.1.1.100
   H+ + Nicotinamide adenine dinucleotide phosphate - reduced + 3-oxo-hexanoyl-[acp] -> Nicotinamide adenine dinucleotide phosphate + (R)-3-hydroxyhexanoyl-[acp]  (cytosol)
   Genes: F32H2.5
   Note: proteins: F32H2.5

14. 3-hydroxyhexanoyl-[acyl-carrier protein] dehydratase (3HAD60_c), EC 4.2.1.59
   (R)-3-hydroxyhexanoyl-[acp] -> H2O + trans hex-2-enoyl-[acp]  (cytosol)
   Genes: F32H2.5
   Note: proteins: F32H2.5

15. trans hex-2-enoyl-[acp] reductase (NADPH, B-specific) (EAR60y_c), EC 1.3.1.39
   H+ + Nicotinamide adenine dinucleotide phosphate - reduced + trans hex-2-enoyl-[acp] -> Nicotinamide adenine dinucleotide phosphate + hexanoyl-[acp]  (cytosol)
   Genes: F32H2.5
   Note: proteins: F32H2.5

16. 3-oxo-octanoyl-[acyl-carrier protein] synthase (RXN_9650_c), EC 2.3.1.41
   Malonyl-CoA + hexanoyl-[acp] -> CO2 + Coenzyme A + 3-oxo-octanoyl-[acp]  (cytosol)
   Genes: F32H2.5
   Note: proteins: F32H2.5

17. 3-oxo-octanoyl-[acyl-carrier protein] reductase (3OAR80_c), EC 1.1.1.100
   H+ + Nicotinamide adenine dinucleotide phosphate - reduced + 3-oxo-octanoyl-[acp] -> Nicotinamide adenine dinucleotide phosphate + (R)-3-hydroxyoctanoyl-[acp]  (cytosol)
   Genes: F32H2.5
   Note: proteins: F32H2.5

18. 3-hydroxyoctanoyl-[acyl-carrier protein] dehydratase (3HAD80_c), EC 4.2.1.59
   (R)-3-hydroxyoctanoyl-[acp] -> H2O + trans oct-2-enoyl-[acp]  (cytosol)
   Genes: F32H2.5
   Note: proteins: F32H2.5

19. trans oct-2-enoyl-[acyl-carrier protein] reductase (NADPH, B-specific) (EAR80y_c), EC 1.3.1.39
   H+ + Nicotinamide adenine dinucleotide phosphate - reduced + trans oct-2-enoyl-[acp] -> Nicotinamide adenine dinucleotide phosphate + octanoyl-[acp]  (cytosol)
   Genes: F32H2.5
   Note: proteins: F32H2.5

20. 3-oxo-decanoyl-[acyl-carrier protein] synthase (RXN_9651_c), EC 2.3.1.41
   Malonyl-CoA + octanoyl-[acp] -> CO2 + Coenzyme A + 3-oxo-decanoyl-[acp]  (cytosol)
   Genes: F32H2.5
   Note: proteins: F32H2.5

21. 3-oxo-decanoyl-[acyl-carrier protein] reductase (3OAR100_c), EC 1.1.1.100
   H+ + Nicotinamide adenine dinucleotide phosphate - reduced + 3-oxo-decanoyl-[acp] -> Nicotinamide adenine dinucleotide phosphate + (R)-3-hydroxydecanoyl-[acp]  (cytosol)
   Genes: F32H2.5
   Note: proteins: F32H2.5

22. RXN_9655_c, EC 4.2.1.59
   (R)-3-hydroxydecanoyl-[acp] -> H2O + trans-Delta(2)-decenoyl-[acp]  (cytosol)
   Genes: F32H2.5
   Note: proteins: F32H2.5

23. trans-Δ2-decenoyl-[acp]reductase (NADPH,                        B-specific) (RXN_9530_c), EC 1.3.1.39
   H+ + Nicotinamide adenine dinucleotide phosphate - reduced + trans-Delta(2)-decenoyl-[acp] -> Nicotinamide adenine dinucleotide phosphate + decanoyl-[acp]  (cytosol)
   Genes: F32H2.5
   Note: proteins: F32H2.5

24. fatty acyl-ACP thioesterase (RXN909_201_c), EC 6.2.1.20
   H+ + AMP + Diphosphate + decanoyl-[acp] -> ATP + caprate + holo-[acp]  (cytosol)

25. 3-oxo-dodecanoyl-[acyl-carrier protein] synthase (RXN_9652_c), EC 2.3.1.41
   Malonyl-CoA + decanoyl-[acp] -> CO2 + Coenzyme A + 3-oxo-dodecanoyl-[acp]  (cytosol)
   Genes: F32H2.5
   Note: proteins: F32H2.5

26. 3-oxo-dodecanoyl-[acyl-carrier protein] reductase (3OAR120_c), EC 1.1.1.100
   H+ + Nicotinamide adenine dinucleotide phosphate - reduced + 3-oxo-dodecanoyl-[acp] -> Nicotinamide adenine dinucleotide phosphate + (R)-3-hydroxydodecanoyl-[acp]  (cytosol)
   Genes: F32H2.5
   Note: proteins: F32H2.5

27. 3-hydroxydodecanoyl-[acyl-carrier protein] dehydratase (3HAD120_c), EC 4.2.1.59
   (R)-3-hydroxydodecanoyl-[acp] -> H2O + trans dodec-2-enoyl-[acp]  (cytosol)
   Genes: F32H2.5
   Note: proteins: F32H2.5

28. trans dodec-2-enoyl-[acyl-carrier protein] reductase (NADPH, B-specific) (EAR120y_c), EC 1.3.1.39
   H+ + Nicotinamide adenine dinucleotide phosphate - reduced + trans dodec-2-enoyl-[acp] -> Nicotinamide adenine dinucleotide phosphate + dodecanoyl-[acp]  (cytosol)
   Genes: F32H2.5
   Note: proteins: F32H2.5

29. 3-oxo-meristoyl-[acyl-carrier protein] synthase (RXN_9653_c), EC 2.3.1.41
   Malonyl-CoA + dodecanoyl-[acp] -> CO2 + Coenzyme A + 3-oxo-myristoyl-[acp]  (cytosol)
   Genes: F32H2.5
   Note: proteins: F32H2.5

30. 3-oxo-meristoyl-[acyl-carrier protein] reductase (3OAR140_c), EC 1.1.1.100
   H+ + Nicotinamide adenine dinucleotide phosphate - reduced + 3-oxo-myristoyl-[acp] -> Nicotinamide adenine dinucleotide phosphate + (3R)-3-hydroxymyristoyl-[acp]  (cytosol)
   Genes: F32H2.5
   Note: proteins: F32H2.5

31. 3-hydroxymyristoyl-[acyl-carrier protein] dehydratase (3HAD140_c), EC 4.2.1.59
   (3R)-3-hydroxymyristoyl-[acp] -> H2O + trans tetradec-2-enoyl-[acp]  (cytosol)
   Genes: F32H2.5
   Note: proteins: F32H2.5

32. trans tetradec-2-enoyl-[acyl-carrier-protein] reductase (NADPH, B-specific) (RXN_9538_c), EC 1.3.1.39
   H+ + Nicotinamide adenine dinucleotide phosphate - reduced + trans tetradec-2-enoyl-[acp] -> Nicotinamide adenine dinucleotide phosphate + myristoyl-[acp]  (cytosol)
   Genes: F32H2.5
   Note: proteins: F32H2.5

33. 3-oxo-palmitoyl-[acyl-carrier protein] synthase (RXN_9654_c), EC 2.3.1.41
   Malonyl-CoA + myristoyl-[acp] -> CO2 + Coenzyme A + 3-oxo-palmitoyl-[acp]  (cytosol)
   Genes: F32H2.5
   Note: proteins: F32H2.5

34. 3-oxo-palmitoyl-[acyl-carrier protein] reductase (RXN_9540_c), EC 1.1.1.100
   H+ + Nicotinamide adenine dinucleotide phosphate - reduced + 3-oxo-palmitoyl-[acp] -> Nicotinamide adenine dinucleotide phosphate + (R)-3-hydroxypalmitoyl-[acp]  (cytosol)
   Genes: F32H2.5
   Note: proteins: F32H2.5

35. 3-hydroxypalmitoyl-[acyl-carrier protein] dehydratase (4_2_1_61_RXN_c), EC 4.2.1.61
   (R)-3-hydroxypalmitoyl-[acp] -> H2O + trans hexadec-2-enoyl-[acp]  (cytosol)
   Genes: F32H2.5
   Note: proteins: F32H2.5

36. trans hexadecenoyl-[acp] reductase (NADPH, B-specific) (RXN_9542_c), EC 1.3.1.39
   H+ + Nicotinamide adenine dinucleotide phosphate - reduced + trans hexadec-2-enoyl-[acp] -> Nicotinamide adenine dinucleotide phosphate + palmitoyl-[acp]  (cytosol)
   Genes: F32H2.5
   Note: proteins: F32H2.5

37. 3-oxo-stearoyl-[acyl-carrier protein] synthase (RXN_9632_c), EC 2.3.1.41
   H+ + Malonyl-CoA + palmitoyl-[acp] -> CO2 + Coenzyme A + 3-oxo-stearoyl-[acp]  (cytosol)
   Genes: F32H2.5
   Note: proteins: F32H2.5

38. 3-oxo-stearoyl-[acyl-carrier protein] reductase (RXN_9633_c), EC 1.1.1.100
   H+ + Nicotinamide adenine dinucleotide phosphate - reduced + 3-oxo-stearoyl-[acp] -> Nicotinamide adenine dinucleotide phosphate + (R)-3-hydroxystearoyl-[acp]  (cytosol)
   Genes: F32H2.5
   Note: proteins: F32H2.5

39. 3-hydroxystearoyl-[acyl-carrier protein] dehydratase (RXN_9634_c), EC 4.2.1.59
   (R)-3-hydroxystearoyl-[acp] -> H2O + trans-octadec-2-enoyl-[acp]  (cytosol)
   Genes: F32H2.5
   Note: proteins: F32H2.5

40. trans-octadec-2-enoyl-[acyl-carrier-protein] reductase (EAR180_c), EC 1.3.1.39
   H+ + Nicotinamide adenine dinucleotide - reduced + trans-octadec-2-enoyl-[acp] -> Nicotinamide adenine dinucleotide + stearoyl-[acp]  (cytosol)
   Genes: F32H2.5
   Note: proteins: F32H2.5

41. beta-ketoacyl-ACP synthesis (RXN909_152_c), EC 2.3.1.41
   H+ + Malonyl-CoA + stearoyl-[acp] -> CO2 + Coenzyme A + 3-oxo-arachidoyl-[acp]  (cytosol)
   Genes: F32H2.5
   Note: proteins: F32H2.5

42. beta-ketoacyl-acp reductase (RXN909_153_c), EC 1.1.1.100
   Nicotinamide adenine dinucleotide phosphate - reduced + 3-oxo-arachidoyl-[acp] -> Nicotinamide adenine dinucleotide phosphate + (R)-3-hydroxyarachidoyl-[acp]  (cytosol)
   Genes: F32H2.5
   Note: proteins: F32H2.5

43. 3-hydroxyarchidoyl-[acp] dehydrase (RXN1G_320_c), EC 4.2.1.-
   (R)-3-hydroxyarachidoyl-[acp] -> H+ + H2O + trans-eicos-2-enoyl-[acp]  (cytosol)
   Genes: F32H2.5
   Note: proteins: F32H2.5

44. trans-eicos-2-enoyl-[acyl-carrier protein] reductase (NADPH, B-specific) (RXN1G_395_c), EC 1.3.1.39
   H+ + Nicotinamide adenine dinucleotide - reduced + trans-eicos-2-enoyl-[acp] -> Nicotinamide adenine dinucleotide + arachidoyl-[acp]  (cytosol)
   Genes: F32H2.5
   Note: proteins: F32H2.5

45. 3-oxo-behenoyl-[acp] synthase (RXN1G_445_c), EC 2.3.1.-
   Malonyl-CoA + arachidoyl-[acp] -> CO2 + Coenzyme A + 3-oxo-behenoyl-[acp]  (cytosol)
   Genes: F32H2.5
   Note: proteins: F32H2.5

46. 3-oxobehenoyl-[acyl-carrier protein] reductase (RXN1G_469_c), EC 1.1.1.100
   Nicotinamide adenine dinucleotide phosphate - reduced + 3-oxo-behenoyl-[acp] -> Nicotinamide adenine dinucleotide phosphate + (R)-3-hydroxybehenoyl-[acp]  (cytosol)
   Genes: F32H2.5
   Note: proteins: F32H2.5

47. 3-hydroxybehenoyl-[acp] dehydrase (RXN1G_479_c), EC 4.2.1.-
   (R)-3-hydroxybehenoyl-[acp] -> H+ + H2O + trans-docos-2-enoyl-[acp]  (cytosol)
   Genes: F32H2.5
   Note: proteins: F32H2.5

48. trans-docos-2-enoyl-[acyl-carrier protein] reductase (NADPH, B-specific) (RXN1G_488_c), EC 1.3.1.39
   H+ + Nicotinamide adenine dinucleotide - reduced + trans-docos-2-enoyl-[acp] -> Nicotinamide adenine dinucleotide + behenoyl-[acp]  (cytosol)
   Genes: F32H2.5
   Note: proteins: F32H2.5

49. acyl-ACP-hydrolase (RXN909_177_c), EC 3.1.2.14
   H2O + behenoyl-[acp] -> behenate + holo-[acp]  (cytosol)
   Genes: F32H2.5
   Note: proteins: F32H2.5

50. 3-oxo-lignoceroyl-[acyl-carrier protein] synthase (RXN1G_499_c), EC 2.3.1.-
   Malonyl-CoA + behenoyl-[acp] -> CO2 + Coenzyme A + 3-oxo-lignoceroyl-[acp]  (cytosol)
   Genes: F32H2.5
   Note: proteins: F32H2.5

51. 3-oxo-lignoceroyl-[acyl-carrier protein] reductase (RXN1G_508_c), EC 1.1.1.100
   Nicotinamide adenine dinucleotide phosphate - reduced + 3-oxo-lignoceroyl-[acp] -> Nicotinamide adenine dinucleotide phosphate + (R)-3-hydroxylignoceroyl-[acp]  (cytosol)
   Genes: F32H2.5
   Note: proteins: F32H2.5

52. 3-hydroxylignoceroyl-[acyl-carrier protein] dehydratase (RXN1G_517_c), EC 4.2.1.-
   (R)-3-hydroxylignoceroyl-[acp] -> H+ + H2O + trans-tetracos-2-enoyl-[acp]  (cytosol)
   Genes: F32H2.5
   Note: proteins: F32H2.5

53. trans-tetracos-2-enoyl-[acyl-carrier protein] reductase (NADPH, B-specific) (RXN1G_526_c), EC 1.3.1.39
   H+ + Nicotinamide adenine dinucleotide - reduced + trans-tetracos-2-enoyl-[acp] -> Nicotinamide adenine dinucleotide + lignoceroyl-[acp]  (cytosol)
   Genes: F32H2.5
   Note: proteins: F32H2.5

54. RXN_10059_c, EC 2.3.1.-
   Malonyl-CoA + lignoceroyl-[acp] -> CO2 + Coenzyme A + 3-oxo-cerotoyl-[acp]  (cytosol)
   Genes: F32H2.5
   Note: proteins: F32H2.5

55. RXN_10060_c, EC 1.1.1.100
   Nicotinamide adenine dinucleotide phosphate - reduced + 3-oxo-cerotoyl-[acp] -> Nicotinamide adenine dinucleotide phosphate + (R)-3-hydroxycerotoyl-[acp]  (cytosol)
   Genes: F32H2.5
   Note: proteins: F32H2.5

56. 3-hydroxycerotyl-[acp] dehydrase (RXN_10061_c), EC 4.2.1.-
   (R)-3-hydroxycerotoyl-[acp] -> H+ + H2O + trans-hexacos-2-enoyl-[acp]  (cytosol)
   Genes: F32H2.5
   Note: proteins: F32H2.5

57. trans-hexacos-2-enoyl-[acp] reductase (RXN_10062_c), EC 1.3.1.39
   H+ + Nicotinamide adenine dinucleotide - reduced + trans-hexacos-2-enoyl-[acp] -> Nicotinamide adenine dinucleotide + cerotoyl-[acp]  (cytosol)
   Genes: F32H2.5
   Note: proteins: F32H2.5

58. cerotoyl-[acyl-carrier protein] reductase (RXN1G_536_c), EC 2.3.1.-
   Coenzyme A + cerotoyl-[acp] -> cerotoyl-CoA + holo-[acp]  (cytosol)
   Genes: F32H2.5
   Note: proteins: F32H2.5

59. acyl-ACP-hydrolase (RXN909_179_c), EC 3.1.2.14
   H2O + cerotoyl-[acp] -> cerotate + holo-[acp]  (cytosol)
   Genes: F32H2.5
   Note: proteins: F32H2.5

60. acyl-ACP-hydrolase (RXN909_178_c), EC 3.1.2.14
   H2O + lignoceroyl-[acp] -> lignocerate + holo-[acp]  (cytosol)
   Genes: F32H2.5
   Note: proteins: F32H2.5

61. acyl-ACP-hydrolase (RXN909_176_c), EC 3.1.2.14
   H2O + arachidoyl-[acp] -> arachidate + holo-[acp]  (cytosol)
   Genes: F32H2.5
   Note: proteins: F32H2.5

62. Fatty acyl ACP hydrolase (FA180ACPH_c), EC 3.1.2.14
   H2O + stearoyl-[acp] -> octadecanoate (n-C18:0) + holo-[acp]  (cytosol)
   Genes: F32H2.5
   Note: proteins: F32H2.5

63. RXN_9549_c, EC 3.1.2.14
   H2O + palmitoyl-[acp] -> Hexadecanoate (n-C16:0) + holo-[acp]  (cytosol)
   Genes: F32H2.5
   Note: proteins: F32H2.5

64. myristoyl-ACP hydrolase activity (RXN_10727_c), EC 3.1.2.14
   H2O + myristoyl-[acp] -> tetradecanoate (n-C14:0) + holo-[acp]  (cytosol)
   Genes: F32H2.5
   Note: proteins: F32H2.5

65. Dodecanoyl-[acyl-carrier protein] hydrolase (FA120ACPH_c), EC 3.1.2.21
   H2O + dodecanoyl-[acp] -> Dodecanoate (n-C12:0) + holo-[acp]  (cytosol)

66. Acyl-[acyl-carrier-protein] synthetase  (n-C8:0) (AACPS9_c), EC 6.2.1.20
   AMP + Diphosphate + octanoyl-[acp] -> ATP + octanoate + holo-[acp]  (cytosol)

67. RXN909_202_c
   H2O + hexanoyl-[acp] -> H+ + Hexanoate + holo-[acp]  (cytosol)

68. RXN909_203_c
   H2O + butyryl-[acp] -> H+ + butyrate + holo-[acp]  (cytosol)